Selenoamino acid metabolism in an organism or community that the file does not name
Subsystem of SRR9222324.asm1 (Gibbons-Lab/2021_microbiome_course_data), a genome-scale metabolic model of an organism or community that the file does not name. It holds 4 reactions and 5 genes.
The model file names no subsystems; reactions are grouped by the subsystem or pathway that their identifiers have in BiGG, VMH, KEGG or MetaCyc, so a group may be only a fragment of its pathway.

1. Selenate adenylyltransferase, EC 2.7.7.4
   ATP + H+ + Selenate => Adenylylselenate + Diphosphate  (cytosol)
   Genes: k141_39_91 and k141_39_92
   MetaNetX MNXR104310

2. Adenylyl-selenate kinase, EC 2.7.1.25
   Adenylylselenate + ATP => 3'-Phosphoadenylylselenate + ADP + H+  (cytosol)
   Genes: k141_39_91 and k141_39_92
   MetaNetX MNXR95491

3. O3-Acetyl-L-serine acetate-lyase (adding hydrogen sulfide), cytosol, EC 2.5.1.47
   O-Acetyl-L-serine + Selenide => Acetate + Selenocysteine  (cytosol)
   Genes: k141_39_228
   KEGG R03601; MetaNetX MNXR95414

4. Selenocysteine lyase (nadph)
   NADPH + Selenocysteine => L-Alanine + NADP+ + Selenide  (cytosol)
   Genes: k141_25_98 or k141_39_337
   MetaNetX MNXR104313

Genes: k141_39_228, k141_39_91, k141_39_92, k141_25_98, k141_39_337